Model Exported from COBRA Toolbox (hongzhonglu/yeast_GEM_multi_omics_analysis): Fatty acid biosynthesis
Organism: Saccharomyces cerevisiae S288C
7 reactions and 8 genes.

1. acetyl-CoA ACP transacylase
   acetyl-CoA + ACP1 ⇌ acetyl-ACP + CoA  (cytoplasm)
   Genes: ACP1 [YKL192C]

2. acetyl-Coa carboxylase
   acetyl-CoA + ATP + bicarbonate → ADP + H+ + malonyl-CoA + phosphate  (cytoplasm)
   Genes: HFA1 [YMR207C]

3. acetyl-CoA carboxylase, reaction
   acetyl-CoA + ATP + bicarbonate → ADP + H+ + malonyl-CoA + phosphate  (cytoplasm)
   Genes: BPL1 [YDL141W] and ACC1 [YNR016C]

4. fatty-acyl-CoA synthase (n-C16:0CoA)
   acetyl-CoA + 21 H+ + 7 malonyl-CoA + 14 NADPH → 7 CO2 + 7 CoA + 7 H2O + 14 NADP(+) + palmitoyl-CoA  (cytoplasm)
   Genes: FAS1 [YKL182W] and FAS2 [YPL231W]

5. fatty-acyl-CoA synthase (n-C18:0CoA)
   acetyl-CoA + 24 H+ + 8 malonyl-CoA + 16 NADPH → 8 CO2 + 8 CoA + 8 H2O + 16 NADP(+) + stearoyl-CoA  (cytoplasm)
   Genes: FAS1 [YKL182W] and FAS2 [YPL231W]

6. fatty-acid--CoA ligase (hexadecenoate), ER membrane
   CoA + ATP + palmitoleate ⇌ palmitoleoyl-CoA(4-) + AMP + diphosphate  (cytoplasm)
   Genes: FAA4 [YMR246W] or FAA1 [YOR317W]

7. fatty-acid--CoA ligase (octadecanoate), ER membrane
   CoA + ATP + stearate ⇌ stearoyl-CoA + AMP + diphosphate  (cytoplasm)
   Genes: FAA4 [YMR246W] or FAA1 [YOR317W]

Genes: ACP1, HFA1, BPL1, ACC1, FAS1, FAS2, FAA4, FAA1